Pathway: Secondary bile acid biosynthesis - Bifidobacterium breve JCM 7017
KEGG pathway bbrj00121
Organism: Bifidobacterium breve JCM 7017 (Prokaryotes > Bacteria > Actinomycetota > Bifidobacterium)
The steps and any description are KEGG's general ones. This genome's genes are matched to them by orthology.
Class: Metabolism > Lipid metabolism

The secondary bile acids are derived from the primary bile acids by the enzymatic action of intestinal bacteria through the process of deconjugation and dehydroxylation. The secondary bile acids in humans include deoxycholic acid and lithocholic acid, formed from the 7alpha-dehydroxylation of cholic acid and chenodeoxycholic acid, respectively.

Genes
  B7017_1020: Choloylglycine hydrolase [K01442; EC 3.5.1.24]
